Path2Models BMID000000142666: alpha-Linolenic acid metabolism
Organism: Helicobacter pylori HUP-B14
2 reactions and 1 gene.
The model assigns no subsystems; reactions are grouped by the KEGG pathway of their KEGG reaction, so a group may be only a fragment of its pathway. Arrows are two-way because the pipeline did not curate directions.

reaction | equation | compartment | EC | gene rule | PMID
MNXR48832_i: R07859 | alpha-linolenate + 1-acylglycerophosphocholine <=> a 1,2-diacyl-sn-glycero-3-phosphocholine + H2O | intracellular | 3.1.1.4 | HPB14_04215 | -
MNXR60536_i: R07860 | 2-acylglycerophosphocholine + alpha-linolenate <=> a 1,2-diacyl-sn-glycero-3-phosphocholine + H2O | intracellular | 3.1.1.32 | HPB14_04215 | -